Alternate Carbon and Nitrogen source, Amines and Polyamines Metabolism in an organism or community that the file does not name
Subsystem of SRR9274610.asm1 (Gibbons-Lab/2021_microbiome_course_data), a genome-scale metabolic model of an organism or community that the file does not name. It holds 6 reactions and 1 gene.
The model file names no subsystems; reactions are grouped by the subsystem or pathway that their identifiers have in BiGG, VMH, KEGG or MetaCyc, so a group may be only a fragment of its pathway.

1. Betaine-aldehyde dehydrogenase, EC 1.2.1.8
   Betaine aldehyde + H2O + NADP+ -> Glycine betaine + 2 H+ + NADPH  (cytosol)

2. CHOLINE-SULFATASE-RXN, EC 3.1.6.6
   Choline sulfate + H2O -> Choline + H+ + Sulfate  (cytosol)
   Genes: k141_125_133

3. Carnitine 3 dehydrogenase
   L-Carnitine + NAD+ -> 3 dehydrocarnitine + H+ + NADH  (cytosol)

4. 3 oxoacid CoA transferase  Succinyl CoA dehydrocarnitine
   3 dehydrocarnitine + Succinyl-CoA -> 3 dehydrocarnitine coenzyme A + Succinate  (cytosol)

5. Glycine betaine CoA C acetyltransferase
   CoA + 3 dehydrocarnitine coenzyme A <-> Acetyl-CoA + Glycine betaine coenzyme A  (cytosol)

6. Glycine betaine CoA thioesterase
   Glycine betaine coenzyme A + H2O -> CoA + Glycine betaine + H+  (cytosol)